S13_minglc_871_04-11-2021 (andreas-wagner-uzh/community-assembly-2022): Galactose metabolism
Organism: an organism or community that the file does not name
3 reactions.
The model file names no subsystems; reactions are grouped by the subsystem or pathway that their identifiers have in BiGG, VMH, KEGG or MetaCyc, so a group may be only a fragment of its pathway.

1. CTP:D-Tagatose 6-phosphate 1-phosphotransferase (R03237)
   CTP + tag6p-D <-> cdp + D-Tagatose 1,6-biphosphate  (cytosol)

2. Lactose galactohydrolase (R01678)
   H2O + LACT -> gal + ALPHA-D-GLUCOSE  (cytosol)

3. D-Galactose:NAD+ 1-oxidoreductase (R01093)
   NADH + H+ + gal <-> NAD + galt  (cytosol)